Primary bile acid biosynthesis in Bacteroides uniformis
Subsystem of 820.5511 (emmamglass/PATHGENN), a genome-scale metabolic model of Bacteroides uniformis. It holds 4 reactions and 2 genes.
The model file names no subsystems; reactions are grouped by the subsystem or pathway that their identifiers have in BiGG, VMH, KEGG or MetaCyc, so a group may be only a fragment of its pathway.
Identifiers like bun:Bun01g_25460 are KEGG genes, often of other species, which seem to stand in for this genome's matching genes.

- Glycochenodeoxycholate + H2O ⇌ Chenodiol + Glycine in the cytosol. Glycochenodeoxycholate amidohydrolase (EC 3.5.1.24), encoded by bun:Bun01g_25460 or mmed:Mame_02196.
- Glycocholate + H2O ⇌ Cholate + Glycine in the cytosol. Glycocholate amidohydrolase (EC 3.5.1.24), encoded by bun:Bun01g_25460 or mmed:Mame_02196.
- Taurocholate + H2O ⇌ Taurine + Cholate in the cytosol. Taurocholate amidohydrolase (EC 3.5.1.24), encoded by bun:Bun01g_25460 or mmed:Mame_02196.
- Taurochenodeoxycholate + H2O ⇌ Taurine + Chenodiol in the cytosol. chenodeoxycholoyltaurine amidohydrolase (EC 3.5.1.24, 3.5.1.74), encoded by bun:Bun01g_25460 or mmed:Mame_02196.

Genes: bun:Bun01g_25460, mmed:Mame_02196